Ascorbate and aldarate metabolism in Gordonia terrae C 6
Subsystem of AGORA2 Gordonia terrae C 6, a genome-scale metabolic model of Gordonia terrae C 6, version 2.01. It holds 5 reactions and 3 genes.
Reactions are grouped by the subsystem they have in other AGORA2 strains.

reaction | equation | compartment | EC | gene rule | PMID
glucarate dehydratase | D-glucarate(2-) => 5-Dehydro-4-deoxy-D-glucarate + H2O | cytoplasm | 4.2.1.40 | g.31992.CDS.1175 | -
5-Dehydro-4-deoxy-D-glucarate hydro-lyase (decarboxylating), irreversible | 5-Dehydro-4-deoxy-D-glucarate + H+ => 2,5-Dioxopentanoate + CO2 + H2O | cytoplasm | - | g.31992.CDS.1986 | -
D-glucarate hydro-lyase | D-glucarate(2-) => 2-Dehydro-3-deoxy-D-glucarate + H2O | cytoplasm | 4.2.1.40 | g.31992.CDS.1175 | -
L-gulono-1,4-lactone oxidase (EC 1.1.3.8) | L-ascorbate + H+ <=> L-xylo-Hexulonolactone | cytoplasm | 1.1.3.8 | g.31992.CDS.3389 | -
L-gulono-1,4-lactone oxidase (EC 1.1.3.8) | L-gulono-1,4-lactone + O2 => Hydrogen peroxide + L-xylo-Hexulonolactone | cytoplasm | 1.1.3.8 | g.31992.CDS.3389 | -

Genes: g.31992.CDS.1986, g.31992.CDS.1175, g.31992.CDS.3389